AGORA2 Streptococcus agalactiae GB00561: Glycolysis/gluconeogenesis
Organism: Streptococcus agalactiae GB00561
34 reactions and 48 genes.

reaction | equation | compartment | EC | gene rule | PMID
6-phospho-beta-glucosidase | H2O + Salicin 6-phosphate → 2-(Hydroxymethyl)phenol + D-Glucose 6-phosphate | cytosol | 3.2.1.86 | WP_000989482.1 or WP_000215675.1 or SAG0330_RS120625 or SAG0330_RS118040 | -
alpha-D-Glucose 6-phosphate ketol-isomerase | D-Glucose 6-phosphate ⇌ beta-D-glucose 6-phosphate | cytosol | 5.3.1.9 | QOR44_RS02235 [WP_000148892.1] or SAG0330_RS119055 | -
beta-D-Glucose 6-phosphate ketol-isomerase | beta-D-glucose 6-phosphate ⇌ D-Fructose 6-phosphate | cytosol | 5.3.1.9 | QOR44_RS02235 [WP_000148892.1] or SAG0330_RS119055 | -
Phosphofructokinase | ATP + D-Fructose 6-phosphate → ADP + D-Fructose 1,6-bisphosphate + H+ | cytosol | 2.7.1.11 | 1154921.3.555_22.peg | -
Fructose-Bisphosphate Aldolase | D-Fructose 1,6-bisphosphate ⇌ Dihydroxyacetone phosphate + Glyceraldehyde 3-phosphate | cytosol | 4.1.2.13 | 1154921.3.1760_5.peg | -
Triose-Phosphate Isomerase | Dihydroxyacetone phosphate ⇌ Glyceraldehyde 3-phosphate | cytosol | 5.3.1.1 | 1154921.3.386_45.peg | -
glyceraldehyde-3-phosphate dehydrogenase (NADP+) irreversible | Glyceraldehyde 3-phosphate + H2O + NADP+ → 3-Phospho-D-glycerate + 2 H+ + NADPH | cytosol | - | SAG0330_RS120475 | -
Phosphoglycerate Kinase | 3-Phospho-D-glycerate + ATP ⇌ 3-Phospho-D-glyceroyl phosphate + ADP | cytosol | 2.7.2.3 | 1154921.3.307_30.peg | -
Glyceraldehyde-3-Phosphate Dehydrogenase | Glyceraldehyde 3-phosphate + NAD+ + phosphate ⇌ 3-Phospho-D-glyceroyl phosphate + H+ + NADH | cytosol | 1.2.1.12, 1.2.1.59 | 1154921.3.305_11.peg | -
D-Glyceraldehyde-3-phosphate:NADP+ oxidoreductase(phosphorylating) | Glyceraldehyde 3-phosphate + NADP+ + phosphate ⇌ 3-Phospho-D-glyceroyl phosphate + H+ + NADPH | cytosol | 1.2.1.13, 1.2.1.59 | 1154921.3.445_12.peg | -
Phosphoglycerate Mutase | D-Glycerate 2-phosphate ⇌ 3-Phospho-D-glycerate | cytosol | 5.4.2.1, 5.4.2.11, 5.4.2.12 | 1154921.3.387_33.peg | -
Fructose-Bisphosphatase | D-Fructose 1,6-bisphosphate + H2O → D-Fructose 6-phosphate + phosphate | cytosol | 3.1.3.11 | 1154921.3.697_9.peg | -
Glucose-6-Phosphate Isomerase | D-Glucose 6-phosphate ⇌ D-Fructose 6-phosphate | cytosol | 5.3.1.9 | 1154921.3.740_27.peg | -
Phosphoglucomutase | D-Glucose 1-phosphate ⇌ D-Glucose 6-phosphate | cytosol | 5.4.2.2, 5.4.2.5, 5.4.2.8 | SAG0330_RS116550 or QOR44_RS02715 [WP_001106845.1] or WP_000222548.1 | -
Salicin 6 phosphate glucohydrolase | H2O + Salicin 6-phosphate → 2-(Hydroxymethyl)phenol + beta-D-glucose 6-phosphate | cytosol | 3.2.1.86 | (SAG0330_RS118040 or SAG0330_RS120625 or WP_000215675.1 or WP_000989482.1) or (SAG0330_RS118040 or SAG0330_RS120625 or WP_000989482.1 or WP_000215675.1) | -
Arbutin 6-phosphate glucohydrolase | Arbutin 6-phosphate + H2O → D-Glucose 6-phosphate + Hydroquinone | cytosol | 3.2.1.86 | WP_000215675.1 or WP_000989482.1 or SAG0330_RS120625 or SAG0330_RS118040 | -
Arbutin 6-phosphate glucohydrolase | Arbutin 6-phosphate + H2O → beta-D-glucose 6-phosphate + Hydroquinone | cytosol | 3.2.1.86 | (WP_000215675.1 or WP_000989482.1 or SAG0330_RS120625 or SAG0330_RS118040) or (SAG0330_RS118040 or WP_000989482.1 or WP_000215675.1 or SAG0330_RS120625) | -
alcohol dehydrogenase (ethanol) | Ethanol + NAD+ ⇌ Acetaldehyde + H+ + NADH | cytosol | 1.1.1.1, 1.1.1.71 | (SAG0330_RS113855 or SAG0330_RS113860 or SAG0330_RS118905 or WP_001200713.1) or (SAG0330_RS113855 or SAG0330_RS118905 or SAG0330_RS113860 or WP_001200713.1) | -
Aldehyde Dehydrogenase (Acetaldehyde, NAD) | Acetaldehyde + H2O + NAD+ → Acetate + 2 H+ + NADH | cytosol | 1.2.1.3, 1.2.1.5 | WP_000323650.1 | -
Acetyl Coenzyme A Synthetase | Acetate + ATP + CoA → Acetyl-CoA + AMP + Diphosphate | cytosol | 6.2.1.1 | - | -
pyruvate dehydrogenase (dihydrolipoamide) reversible | S-Acetyldihydrolipoamide + CoA ⇌ Acetyl-CoA + dihydrolipoamide | cytosol | 2.3.1.12 | SAG0330_RS120200 | -
pyruvate dehydrogenase (dihydrolipoamide dehydrogenase) | dihydrolipoamide + NAD+ → H+ + lipoamide + NADH | cytosol | 1.8.1.4 | SAG0330_RS120195 or SAG0330_RS114145 | -
aldehyde dehydrogenase D glyceraldehyde NAD | D-Glyceraldehyde + H2O + NAD+ → D-glycerate + 2 H+ + NADH | cytosol | - | WP_000323650.1 | -
6-phospho-beta-glucosidase | 6-Phospho-beta-D-glucosyl-(1,4)-D-glucose + H2O → D-Glucose 6-phosphate + D-glucose | cytosol | 3.2.1.86 | (SAG0330_RS120625 or WP_000215675.1 or WP_000989482.1 or SAG0330_RS118040) or (WP_000989482.1 or WP_000215675.1 or SAG0330_RS120625 or SAG0330_RS118040) | -
aldose 1-epimerase (glucose), reversible | beta D-glucose ⇌ D-glucose | cytosol | 5.1.3.3 | QOR44_RS02455 [WP_000119699.1] or SAG0330_RS116180 | -
Hexokinase (D-Glucose:ATP) | ATP + D-glucose → ADP + D-Glucose 6-phosphate + H+ | cytosol | 2.7.1.1, 2.7.1.2 | SAG0330_RS116325 or QOR44_RS02610 [WP_000038547.1] | -
Enolase | D-Glycerate 2-phosphate ⇌ H2O + Phosphoenolpyruvate | cytosol | 4.2.1.11 | 1154921.3.1933_3.peg | -
Pyruvate Kinase | ADP + H+ + Phosphoenolpyruvate → ATP + Pyruvate | cytosol | 2.7.1.40 | 1154921.3.556_36.peg | -
L-Lactate Dehydrogenase | L-lactate + NAD+ ⇌ H+ + NADH + Pyruvate | cytosol | 1.1.1.27 | (SAG0330_RS114220 or WP_000197060.1 or QOR44_RS04470 [WP_000127487.1] or SAG0330_RS115120) or (QOR44_RS04470 [WP_000127487.1] or WP_000197060.1 or SAG0330_RS114220 or SAG0330_RS115120) | -
Pyruvate,phosphate dikinase. | ATP + phosphate + Pyruvate → AMP + H+ + Phosphoenolpyruvate + Diphosphate | cytosol | 2.7.9.1 | SAG0330_RS114435 or WP_000448266.1 | -
fructose-1-phosphate kinase | ATP + D-Fructose 1-phosphate → ADP + D-Fructose 1,6-bisphosphate + H+ | cytosol | 2.7.1.56 | (WP_000604238.1 or SAG0330_RS115775) and (SAG0330_RS112365 or WP_000640752.1) | -
glucose-1-phosphate adenylyltransferase | ATP + D-Glucose 1-phosphate + H+ → ADP alpha-D-glucoside(2-) + Diphosphate | cytosol | 2.7.7.27 | (SAG0330_RS120330 or WP_000787290.1) and SAG0330_RS120325 | -
ATPD-glucose 6-phosphotransferase | ATP + beta D-glucose → ADP + beta-D-glucose 6-phosphate + H+ | cytosol | 2.7.1.1 | SAG0330_RS116325 or QOR44_RS02610 [WP_000038547.1] | -
Phosphofructokinase | ATP + D-Tagatose 6-phosphate → ADP + H+ + D-Tagatose 1,6-biphosphate | cytosol | 2.7.1.11 | ((WP_000604238.1 or SAG0330_RS115775) and (WP_000640752.1 or SAG0330_RS112365)) or SAG0330_RS119955 or SAG0330_RS115310 | -